A KEGG organism pathway
Organism: Geomonas oryzisoli (Prokaryotes > Bacteria > Thermodesulfobacteriota > Geomonas)
The steps and any description are KEGG's general ones. This genome's genes are matched to them by orthology.
Only part of this genome's gene assignments is listed here. (part 2 of 7)

## Reaction sequence 10
(1) Phosphoenolpyruvate + D-Erythrose 4-phosphate <=> 2-Dehydro-3-deoxy-D-arabino-heptonate 7-phosphate. Phosphoenolpyruvate + D-Erythrose 4-phosphate + H2O <=> 2-Dehydro-3-deoxy-D-arabino-heptonate 7-phosphate + Orthophosphate (R01826, EC 2.5.1.54). Catalysed by 3-deoxy-7-phosphoheptulonate synthase: KP004_07165, KP004_08715; 3-deoxy-7-phosphoheptulonate synthase: aroF (KP004_17095).
(2) 2-Dehydro-3-deoxy-D-arabino-heptonate 7-phosphate <=> 3-Dehydroquinate. 2-Dehydro-3-deoxy-D-arabino-heptonate 7-phosphate <=> 3-Dehydroquinate + Orthophosphate (R03083, EC 4.2.3.4). Catalysed by 3-dehydroquinate synthase: aroB (KP004_12350).
(3) 3-Dehydroquinate <=> 3-Dehydroshikimate. 3-Dehydroquinate <=> 3-Dehydroshikimate + H2O (R03084, EC 4.2.1.10). Catalysed by 3-dehydroquinate dehydratase II: aroQ (KP004_12335).
(4) 3-Dehydroshikimate <=> Shikimate. Shikimate + NADP+ <=> 3-Dehydroshikimate + NADPH + H+ (R02413, EC 1.1.1.25). Catalysed by shikimate dehydrogenase: KP004_07695.
(5) Shikimate <=> Shikimate 3-phosphate. ATP + Shikimate <=> ADP + Shikimate 3-phosphate (R02412, EC 2.7.1.71). Catalysed by shikimate kinase: KP004_12355, KP004_20655.
(6) Shikimate 3-phosphate <=> 5-O-(1-Carboxyvinyl)-3-phosphoshikimate. Phosphoenolpyruvate + Shikimate 3-phosphate <=> Orthophosphate + 5-O-(1-Carboxyvinyl)-3-phosphoshikimate (R03460, EC 2.5.1.19). Catalysed by 3-phosphoshikimate 1-carboxyvinyltransferase: aroA (KP004_04235).
(7) 5-O-(1-Carboxyvinyl)-3-phosphoshikimate <=> Chorismate. 5-O-(1-Carboxyvinyl)-3-phosphoshikimate <=> Chorismate + Orthophosphate (R01714, EC 4.2.3.5). Catalysed by chorismate synthase: aroC (KP004_12360), aroC (KP004_16150).

## Reaction sequence 11
(1) D-Fructose 6-phosphate <=> D-Glucosamine 6-phosphate. L-Glutamine + D-Fructose 6-phosphate <=> L-Glutamate + D-Glucosamine 6-phosphate (R00768, EC 2.6.1.16). Catalysed by glutamine---fructose-6-phosphate transaminase (isomerizing): glmS (KP004_20785).
(2) D-Glucosamine 6-phosphate <=> alpha-D-Glucosamine 1-phosphate. alpha-D-Glucosamine 1-phosphate <=> D-Glucosamine 6-phosphate (R02060, EC 5.4.2.10). Catalysed by phosphoglucosamine mutase: glmM (KP004_07615).
(3) alpha-D-Glucosamine 1-phosphate <=> N-Acetyl-alpha-D-glucosamine 1-phosphate. Acetyl-CoA + alpha-D-Glucosamine 1-phosphate <=> CoA + N-Acetyl-alpha-D-glucosamine 1-phosphate (R05332, EC 2.3.1.157). Catalysed by bifunctional UDP-N-acetylglucosamine pyrophosphorylase / glucosamine-1-phosphate N-acetyltransferase: glmU (KP004_20780).
(4) N-Acetyl-alpha-D-glucosamine 1-phosphate <=> UDP-N-acetyl-alpha-D-glucosamine. UTP + N-Acetyl-alpha-D-glucosamine 1-phosphate <=> Diphosphate + UDP-N-acetyl-alpha-D-glucosamine (R00416, EC 2.7.7.23). Catalysed by bifunctional UDP-N-acetylglucosamine pyrophosphorylase / glucosamine-1-phosphate N-acetyltransferase: glmU.
(5) UDP-N-acetyl-alpha-D-glucosamine <=> UDP-N-acetyl-3-(1-carboxyvinyl)-D-glucosamine. Phosphoenolpyruvate + UDP-N-acetyl-alpha-D-glucosamine <=> UDP-N-acetyl-3-(1-carboxyvinyl)-D-glucosamine + Orthophosphate (R00660, EC 2.5.1.7). Catalysed by UDP-N-acetylglucosamine 1-carboxyvinyltransferase: murA (KP004_00250).
(6) UDP-N-acetyl-3-(1-carboxyvinyl)-D-glucosamine <=> UDP-N-acetylmuramate. UDP-N-acetylmuramate + NAD+ <=> UDP-N-acetyl-3-(1-carboxyvinyl)-D-glucosamine + NADH + H+ (R03191, EC 1.3.1.98). Catalysed by UDP-N-acetylmuramate dehydrogenase: murB (KP004_01675), murB (KP004_04595). Alternatively: UDP-N-acetylmuramate + NADP+ <=> UDP-N-acetyl-3-(1-carboxyvinyl)-D-glucosamine + NADPH + H+ (R03192, EC 1.3.1.98). Catalysed by UDP-N-acetylmuramate dehydrogenase: murB.

## Reaction sequence 12
(1) Chorismate <=> Anthranilate. Chorismate + Ammonia <=> Anthranilate + Pyruvate + H2O (R00985, EC 4.1.3.27). Catalysed by anthranilate synthase component I: trpE (KP004_08665); anthranilate synthase component II: KP004_08685. Alternatively: Chorismate + L-Glutamine <=> Anthranilate + Pyruvate + L-Glutamate (R00986, EC 4.1.3.27). Catalysed by anthranilate synthase component I: trpE; anthranilate synthase component II: KP004_08685.
(2) Anthranilate <=> N-(5-Phospho-D-ribosyl)anthranilate. N-(5-Phospho-D-ribosyl)anthranilate + Diphosphate <=> Anthranilate + 5-Phospho-alpha-D-ribose 1-diphosphate (R01073, EC 2.4.2.18). Catalysed by anthranilate phosphoribosyltransferase: trpD (KP004_08690).
(3) N-(5-Phospho-D-ribosyl)anthranilate <=> 1-(2-Carboxyphenylamino)-1-deoxy-D-ribulose 5-phosphate (R03509, EC 5.3.1.24). Catalysed by phosphoribosylanthranilate isomerase: KP004_08705.
(4) 1-(2-Carboxyphenylamino)-1-deoxy-D-ribulose 5-phosphate <=> Indoleglycerol phosphate. 1-(2-Carboxyphenylamino)-1-deoxy-D-ribulose 5-phosphate <=> Indoleglycerol phosphate + CO2 + H2O (R03508, EC 4.1.1.48). Catalysed by indole-3-glycerol phosphate synthase: trpC (KP004_08695).
(5) Indoleglycerol phosphate <=> L-Tryptophan. L-Serine + Indoleglycerol phosphate <=> L-Tryptophan + D-Glyceraldehyde 3-phosphate + H2O (R02722, EC 4.2.1.20). Catalysed by tryptophan synthase alpha chain: trpA (KP004_03775); tryptophan synthase beta chain: trpB (KP004_03905); tryptophan synthase beta chain: KP004_08700.

## Reaction sequence 13
(1) L-Glutamate <=> N-Acetyl-L-glutamate. Acetyl-CoA + L-Glutamate <=> CoA + N-Acetyl-L-glutamate (R00259, EC 2.3.1.1). Catalysed by amino-acid N-acetyltransferase: KP004_08530; glutamate N-acetyltransferase / amino-acid N-acetyltransferase: argJ (KP004_12495).
(2) N-Acetyl-L-glutamate <=> N-Acetyl-L-glutamate 5-phosphate. ATP + N-Acetyl-L-glutamate <=> ADP + N-Acetyl-L-glutamate 5-phosphate (R02649, EC 2.7.2.8). Catalysed by acetylglutamate kinase: argB (KP004_00540).
(3) N-Acetyl-L-glutamate 5-phosphate <=> N-Acetyl-L-glutamate 5-semialdehyde. N-Acetyl-L-glutamate 5-semialdehyde + Orthophosphate + NADP+ <=> N-Acetyl-L-glutamate 5-phosphate + NADPH + H+ (R03443, EC 1.2.1.38). Catalysed by N-acetyl-gamma-glutamyl-phosphate reductase: argC (KP004_15715).
(4) N-Acetyl-L-glutamate 5-semialdehyde <=> N-Acetylornithine. N-Acetylornithine + 2-Oxoglutarate <=> N-Acetyl-L-glutamate 5-semialdehyde + L-Glutamate (R02283, EC 2.6.1.11). Catalysed by acetylornithine/N-succinyldiaminopimelate aminotransferase: KP004_00535.
(5) N-Acetylornithine <=> L-Ornithine. N-Acetylornithine + H2O <=> Acetate + L-Ornithine (R00669, EC 3.5.1.16). Catalysed by acetylornithine deacetylase: KP004_04630. Alternatively: N-Acetylornithine + L-Glutamate <=> L-Ornithine + N-Acetyl-L-glutamate (R02282, EC 2.3.1.35). Catalysed by glutamate N-acetyltransferase / amino-acid N-acetyltransferase: argJ.

## Reaction sequence 14
(1) Chorismate <=> 3-[(1-Carboxyvinyl)oxy]benzoate. Chorismate <=> 3-[(1-Carboxyvinyl)oxy]benzoate + H2O (R10666, EC 4.2.1.151). Catalysed by chorismate dehydratase: KP004_12310.
(2) 3-[(1-Carboxyvinyl)oxy]benzoate <=> 6-Amino-6-deoxyfutalosine. S-Adenosyl-L-methionine + 3-[(1-Carboxyvinyl)oxy]benzoate + H2O <=> 6-Amino-6-deoxyfutalosine + L-Methionine + HCO3- (R10667, EC 2.5.1.120). Catalysed by aminodeoxyfutalosine synthase: mqnE (KP004_17930).
(3) 6-Amino-6-deoxyfutalosine <=> Futalosine. 6-Amino-6-deoxyfutalosine + H2O <=> Futalosine + Ammonia (R10695, EC 3.5.4.40). Catalysed by aminodeoxyfutalosine deaminase: KP004_05495.
(4) Futalosine <=> Dehypoxanthine futalosine. Futalosine + H2O <=> Dehypoxanthine futalosine + Hypoxanthine (R08587, EC 3.2.2.26). Catalysed by futalosine hydrolase: mqnB (KP004_02270).
(5) Dehypoxanthine futalosine <=> Cyclic dehypoxanthine futalosine. Dehypoxanthine futalosine + S-Adenosyl-L-methionine <=> Cyclic dehypoxanthine futalosine + 5'-Deoxyadenosine + L-Methionine (R08588, EC 1.21.98.1). Catalysed by cyclic dehypoxanthinyl futalosine synthase: mqnC (KP004_17920).
(6) Cyclic dehypoxanthine futalosine <=> 1,4-Dihydroxy-6-naphthoate. Cyclic dehypoxanthine futalosine <=> 1,4-Dihydroxy-6-naphthoate + Glycerone (R08589, EC 4.1.99.29). Catalysed by 5,8-dihydroxy-2-naphthoate synthase: KP004_02275.

## Reaction sequence 15
(1) IMP <=> Xanthosine 5'-phosphate. IMP + NAD+ + H2O <=> Xanthosine 5'-phosphate + NADH + H+ (R01130, EC 1.1.1.205). Catalysed by IMP dehydrogenase: guaB (KP004_03120).
(2) Xanthosine 5'-phosphate <=> GMP. ATP + Xanthosine 5'-phosphate + Ammonia <=> AMP + Diphosphate + GMP (R01230, EC 6.3.5.2). Catalysed by GMP synthase (glutamine-hydrolysing): guaA (KP004_03125). Alternatively: ATP + Xanthosine 5'-phosphate + L-Glutamine + H2O <=> AMP + Diphosphate + GMP + L-Glutamate (R01231, EC 6.3.5.2). Catalysed by GMP synthase (glutamine-hydrolysing): guaA.
(3) GMP <=> GDP. ATP + GMP <=> ADP + GDP (R00332, EC 2.7.4.8). Catalysed by guanylate kinase: gmk (KP004_04440).
(4) GDP <=> GTP. ATP + GDP <=> ADP + GTP (R00330, EC 2.7.4.6). Catalysed by nucleoside-diphosphate kinase: ndk (KP004_11880).

## Reaction sequence 16
(1) UMP <=> UDP. ATP + UMP <=> ADP + UDP (R00158, EC 2.7.4.22). Catalysed by uridylate kinase: pyrH (KP004_07020).
(2) UDP <=> UTP. ATP + UDP <=> ADP + UTP (R00156, EC 2.7.4.6). Catalysed by nucleoside-diphosphate kinase: ndk.
(3) UTP <=> CTP. ATP + UTP + Ammonia <=> ADP + Orthophosphate + CTP (R00571, EC 6.3.4.2). Catalysed by CTP synthase: KP004_12150. Alternatively: ATP + UTP + L-Glutamine + H2O <=> ADP + Orthophosphate + CTP + L-Glutamate (R00573, EC 6.3.4.2). Catalysed by CTP synthase: KP004_12150.
(4) CTP <=> CDP. ATP + CDP <=> ADP + CTP (R00570, EC 2.7.4.6). Catalysed by nucleoside-diphosphate kinase: ndk.

## Reaction sequence 17
(1) L-Aspartate <=> Iminoaspartate. L-Aspartate + Oxygen <=> Iminoaspartate + Hydrogen peroxide (R00481, EC 1.4.3.16). Catalysed by L-aspartate oxidase: nadB (KP004_11305).
(2) Iminoaspartate <=> Quinolinate. Quinolinate + 2 H2O + Orthophosphate <=> Iminoaspartate + Glycerone phosphate (R04292, EC 2.5.1.72). Catalysed by quinolinate synthase: nadA (KP004_16960).
(3) Quinolinate <=> Nicotinate D-ribonucleotide. Nicotinate D-ribonucleotide + Diphosphate + CO2 <=> Quinolinate + 5-Phospho-alpha-D-ribose 1-diphosphate (R03348, EC 2.4.2.19). Catalysed by nicotinate-nucleotide pyrophosphorylase (carboxylating): nadC (KP004_10560).
(4) Nicotinate D-ribonucleotide <=> Deamino-NAD+. ATP + Nicotinate D-ribonucleotide <=> Diphosphate + Deamino-NAD+ (R03005, EC 2.7.7.18). Catalysed by nicotinate-nucleotide adenylyltransferase: nadD (KP004_18055).
(5) Deamino-NAD+ <=> NAD+. ATP + Deamino-NAD+ + Ammonia <=> AMP + Diphosphate + NAD+ (R00189, EC 6.3.1.5). Catalysed by NAD+ synthase: nadE (KP004_14955), KP004_16400.

## Reaction sequence 18
(1) D-Fructose 6-phosphate + D-Glyceraldehyde 3-phosphate <=> D-Erythrose 4-phosphate + D-Xylulose 5-phosphate (R01067, EC 2.2.1.1). Catalysed by transketolase: tkt (KP004_13160), KP004_17655, KP004_17660.
(2) D-Erythrose 4-phosphate + D-Fructose 6-phosphate <=> Sedoheptulose 7-phosphate + D-Glyceraldehyde 3-phosphate. Sedoheptulose 7-phosphate + D-Glyceraldehyde 3-phosphate <=> D-Erythrose 4-phosphate + D-Fructose 6-phosphate (R08575, EC 2.2.1.2). Catalysed by transaldolase: fsa (KP004_02330).
(3) Sedoheptulose 7-phosphate + D-Glyceraldehyde 3-phosphate <=> D-Ribose 5-phosphate + D-Xylulose 5-phosphate (R01641, EC 2.2.1.1). Catalysed by transketolase: tkt, KP004_17655, KP004_17660.
(4) D-Xylulose 5-phosphate <=> D-Ribulose 5-phosphate. D-Ribulose 5-phosphate <=> D-Xylulose 5-phosphate (R01529, EC 5.1.3.1). Catalysed by ribulose-phosphate 3-epimerase: rpe (KP004_16985).
(5) D-Ribulose 5-phosphate <=> D-Ribose 5-phosphate. D-Ribose 5-phosphate <=> D-Ribulose 5-phosphate (R01056, EC 5.3.1.6). Catalysed by ribose 5-phosphate isomerase B: rpiB (KP004_05080).

## Reaction sequence 19
(1) Pantothenate <=> D-4'-Phosphopantothenate. ATP + Pantothenate <=> ADP + D-4'-Phosphopantothenate (R03018, EC 2.7.1.33). Catalysed by type III pantothenate kinase: KP004_10550.
(2) D-4'-Phosphopantothenate <=> (R)-4'-Phosphopantothenoyl-L-cysteine. CTP + D-4'-Phosphopantothenate + L-Cysteine <=> CMP + Diphosphate + (R)-4'-Phosphopantothenoyl-L-cysteine (R04231, EC 6.3.2.5). Catalysed by phosphopantothenoylcysteine decarboxylase / phosphopantothenate---cysteine ligase: coaBC (KP004_11815).
(3) (R)-4'-Phosphopantothenoyl-L-cysteine <=> Pantetheine 4'-phosphate. (R)-4'-Phosphopantothenoyl-L-cysteine <=> Pantetheine 4'-phosphate + CO2 (R03269, EC 4.1.1.36). Catalysed by phosphopantothenoylcysteine decarboxylase / phosphopantothenate---cysteine ligase: coaBC.
(4) Pantetheine 4'-phosphate <=> Dephospho-CoA. ATP + Pantetheine 4'-phosphate <=> Diphosphate + Dephospho-CoA (R03035, EC 2.7.7.3). Catalysed by pantetheine-phosphate adenylyltransferase: coaD (KP004_11215).
(5) Dephospho-CoA <=> CoA. ATP + Dephospho-CoA <=> ADP + CoA (R00130, EC 2.7.1.24). Catalysed by dephospho-CoA kinase: coaE (KP004_02560).

## Reaction sequence 20
(1) D-Fructose 6-phosphate <=> D-Mannose 6-phosphate. D-Mannose 6-phosphate <=> D-Fructose 6-phosphate (R00772, EC 5.3.1.8). Catalysed by mannose-6-phosphate isomerase: KP004_03810.
(2) D-Mannose 6-phosphate <=> D-Mannose 1-phosphate (R01818, EC 5.4.2.8). Catalysed by mannose-1-phosphate guanylyltransferase / phosphomannomutase: KP004_16305.
(3) D-Mannose 1-phosphate <=> GDP-mannose. GTP + D-Mannose 1-phosphate <=> Diphosphate + GDP-mannose (R00885, EC 2.7.7.13). Catalysed by mannose-1-phosphate guanylyltransferase: KP004_03820; mannose-1-phosphate guanylyltransferase / phosphomannomutase: KP004_16305.
(4) GDP-mannose <=> GDP-4-dehydro-6-deoxy-D-mannose. GDP-mannose <=> GDP-4-dehydro-6-deoxy-D-mannose + H2O (R00888, EC 4.2.1.47). Catalysed by GDPmannose 4,6-dehydratase: gmd (KP004_15965).
(5) GDP-4-dehydro-6-deoxy-D-mannose <=> GDP-4-amino-4,6-dideoxy-alpha-D-mannose. GDP-4-amino-4,6-dideoxy-alpha-D-mannose + 2-Oxoglutarate <=> GDP-4-dehydro-6-deoxy-D-mannose + L-Glutamate (R10460, EC 2.6.1.102). Catalysed by perosamine synthetase: KP004_00160, KP004_07835.

## Reaction sequence 21
(1) IMP <=> N6-(1,2-Dicarboxyethyl)-AMP. GTP + IMP + L-Aspartate <=> GDP + Orthophosphate + N6-(1,2-Dicarboxyethyl)-AMP (R01135, EC 6.3.4.4). Catalysed by adenylosuccinate synthase: KP004_02030.
(2) N6-(1,2-Dicarboxyethyl)-AMP <=> AMP. N6-(1,2-Dicarboxyethyl)-AMP <=> Fumarate + AMP (R01083, EC 4.3.2.2). Catalysed by adenylosuccinate lyase: purB (KP004_10625).
(3) AMP <=> ADP. ATP + AMP <=> 2 ADP (R00127, EC 2.7.4.3). Catalysed by adenylate kinase: KP004_15490.
(4) ADP <=> ATP. ATP + NDP <=> ADP + Nucleoside triphosphate (R00331, EC 2.7.4.6). Catalysed by nucleoside-diphosphate kinase: ndk.

## Reaction sequence 22
(1) D-Ribulose 5-phosphate <=> D-Arabinose 5-phosphate. D-Arabinose 5-phosphate <=> D-Ribulose 5-phosphate (R01530, EC 5.3.1.13). Catalysed by arabinose-5-phosphate isomerase: KP004_12140.
(2) D-Arabinose 5-phosphate <=> 3-Deoxy-D-manno-octulosonate 8-phosphate. 3-Deoxy-D-manno-octulosonate 8-phosphate + Orthophosphate <=> Phosphoenolpyruvate + D-Arabinose 5-phosphate + H2O (R03254, EC 2.5.1.55). Catalysed by 2-dehydro-3-deoxyphosphooctonate aldolase (KDO 8-P synthase): kdsA (KP004_12145).
(3) 3-Deoxy-D-manno-octulosonate 8-phosphate <=> 3-Deoxy-D-manno-octulosonate. 3-Deoxy-D-manno-octulosonate 8-phosphate + H2O <=> 3-Deoxy-D-manno-octulosonate + Orthophosphate (R03350, EC 3.1.3.45). Catalysed by 3-deoxy-D-manno-octulosonate 8-phosphate phosphatase (KDO 8-P phosphatase): KP004_12130.
(4) 3-Deoxy-D-manno-octulosonate <=> CMP-3-deoxy-D-manno-octulosonate. CTP + 3-Deoxy-D-manno-octulosonate <=> Diphosphate + CMP-3-deoxy-D-manno-octulosonate (R03351, EC 2.7.7.38). Catalysed by 3-deoxy-manno-octulosonate cytidylyltransferase (CMP-KDO synthetase): kdsB (KP004_12155).

## Reaction sequence 23
(1) Glycine + Lipoylprotein <=> [Protein]-S8-aminomethyldihydrolipoyllysine + CO2 (R03425, EC 1.4.4.2). Catalysed by glycine cleavage system P protein (glycine dehydrogenase) subunit 1: gcvPA (KP004_01125); glycine cleavage system P protein (glycine dehydrogenase) subunit 2: gcvPB (KP004_01130).
(2) [Protein]-S8-aminomethyldihydrolipoyllysine + Tetrahydrofolate <=> Dihydrolipoylprotein + 5,10-Methylenetetrahydrofolate + Ammonia (R04125, EC 2.1.2.10). Catalysed by glycine cleavage system T protein (aminomethyltransferase): gcvT (KP004_01115).
(3) Dihydrolipoylprotein <=> Lipoylprotein. Dihydrolipoylprotein + NAD+ <=> Lipoylprotein + NADH + H+ (R03815, EC 1.8.1.4). Catalysed by dihydrolipoyl dehydrogenase: lpdA.
(4) From the substrate of step 2: Glycine + Tetrahydrofolate <=> Ammonia + 5,10-Methylenetetrahydrofolate. Glycine + Tetrahydrofolate + NAD+ <=> 5,10-Methylenetetrahydrofolate + Ammonia + CO2 + NADH + H+ (R01221, EC 1.4.1.27). Catalysed by glycine cleavage system P protein (glycine dehydrogenase) subunit 1: gcvPA; glycine cleavage system P protein (glycine dehydrogenase) subunit 2: gcvPB; dihydrolipoyl dehydrogenase: lpdA; glycine cleavage system T protein (aminomethyltransferase): gcvT; glycine cleavage system H protein: gcvH (KP004_01120), gcvH (KP004_12315).

## Reaction sequence 24
(1) 3-Methyl-2-oxobutanoic acid + Acetyl-CoA <=> alpha-Isopropylmalate. alpha-Isopropylmalate + CoA <=> Acetyl-CoA + 3-Methyl-2-oxobutanoic acid + H2O (R01213, EC 2.3.3.13). Catalysed by 2-isopropylmalate synthase: KP004_07080, cimA (KP004_13720).
(2) alpha-Isopropylmalate => (2R,3S)-3-Isopropylmalate. alpha-Isopropylmalate <=> 2-Isopropylmaleate + H2O (R03968, EC 4.2.1.33). Catalysed by 3-isopropylmalate/(R)-2-methylmalate dehydratase large subunit: KP004_07105; 3-isopropylmalate/(R)-2-methylmalate dehydratase small subunit: KP004_07110. Then: (2R,3S)-3-Isopropylmalate <=> 2-Isopropylmaleate + H2O (R04001, EC 4.2.1.33). Catalysed by 3-isopropylmalate/(R)-2-methylmalate dehydratase large subunit: KP004_07105; 3-isopropylmalate/(R)-2-methylmalate dehydratase small subunit: KP004_07110.
(3) (2R,3S)-3-Isopropylmalate <=> 4-Methyl-2-oxopentanoate. (2R,3S)-3-Isopropylmalate + NAD+ <=> (2S)-2-Isopropyl-3-oxosuccinate + NADH + H+ (R04426, EC 1.1.1.85). Catalysed by 3-isopropylmalate dehydrogenase: leuB (KP004_15745). Then: 4-Methyl-2-oxopentanoate + CO2 <=> (2S)-2-Isopropyl-3-oxosuccinate (R01652). Non-enzymatic.

## Reaction sequence 25 (genes listed for only part of it)
(1) Acetyl-CoA <=> Malonyl-CoA. ATP + Acetyl-CoA + HCO3- <=> ADP + Orthophosphate + Malonyl-CoA (R00742, EC 6.4.1.2). Catalysed by acetyl-CoA carboxylase, biotin carboxylase subunit: accC (KP004_12320); acetyl-CoA carboxylase carboxyl transferase subunit alpha: KP004_05125; acetyl-CoA carboxylase carboxyl transferase subunit beta: accD (KP004_03780); acetyl-CoA carboxylase biotin carboxyl carrier protein: accB (KP004_12325).
(2) Malonyl-CoA <=> Malonyl-[acyl-carrier protein]. Malonyl-CoA + Acyl-carrier protein <=> CoA + Malonyl-[acyl-carrier protein] (R01626, EC 2.3.1.39). Catalysed by [acyl-carrier-protein] S-malonyltransferase: fabD (KP004_05060).
(3) From the substrate of step 1: Acetyl-CoA <=> Acetyl-[acyl-carrier protein]. Reaction R01624.
(4) Acetyl-[acyl-carrier protein] + Malonyl-[acyl-carrier protein] <=> Acetoacetyl-[acp]. Reaction R04355 (fabF), as in step 1 of reaction sequence 1.
Alternative to steps 3-4: Acetyl-CoA + Malonyl-[acyl-carrier protein] <=> Acetoacetyl-[acp]. Acetyl-CoA + Malonyl-[acyl-carrier protein] <=> Acetoacetyl-[acp] + CoA + CO2 (R10707, EC 2.3.1.180). Catalysed by 3-oxoacyl-[acyl-carrier-protein] synthase III: KP004_05055, KP004_19270.

## Reaction sequence 26
(1) Pyruvate + Thiamin diphosphate => 2-(alpha-Hydroxyethyl)thiamine diphosphate. Pyruvate + Thiamin diphosphate <=> 2-(alpha-Hydroxyethyl)thiamine diphosphate + CO2 (R00014, EC 1.2.4.1, 2.2.1.6). Catalysed by pyruvate dehydrogenase E1 component subunit alpha: pdhA (KP004_01500), pdhA (KP004_10245); pyruvate dehydrogenase E1 component subunit beta: KP004_01505, KP004_10225; acetolactate synthase I/II/III large subunit: ilvB; acetolactate synthase I/III small subunit: ilvN.
(2) 2-(alpha-Hydroxyethyl)thiamine diphosphate + Enzyme N6-(lipoyl)lysine <=> [Dihydrolipoyllysine-residue acetyltransferase] S-acetyldihydrolipoyllysine + Thiamin diphosphate (R03270, EC 1.2.4.1). Catalysed by pyruvate dehydrogenase E1 component subunit alpha: pdhA; pyruvate dehydrogenase E1 component subunit beta: KP004_01505, KP004_10225.
(3) [Dihydrolipoyllysine-residue acetyltransferase] S-acetyldihydrolipoyllysine => Acetyl-CoA + Enzyme N6-(dihydrolipoyl)lysine. Acetyl-CoA + Enzyme N6-(dihydrolipoyl)lysine <=> CoA + [Dihydrolipoyllysine-residue acetyltransferase] S-acetyldihydrolipoyllysine (R02569, EC 2.3.1.12). Catalysed by pyruvate dehydrogenase E2 component (dihydrolipoyllysine-residue acetyltransferase): KP004_01510, KP004_10220.
Alternative to steps 1-3: Pyruvate <=> Acetyl-CoA. Pyruvate + CoA + NAD+ <=> Acetyl-CoA + CO2 + NADH + H+ (R00209, EC 1.2.1.104). Catalysed by pyruvate dehydrogenase E1 component subunit alpha: pdhA; pyruvate dehydrogenase E1 component subunit beta: KP004_01505, KP004_10225; dihydrolipoyl dehydrogenase: lpdA; pyruvate dehydrogenase E2 component (dihydrolipoyllysine-residue acetyltransferase): KP004_01510, KP004_10220. Alternatively: 2 Reduced ferredoxin + Acetyl-CoA + CO2 + 2 H+ <=> 2 Oxidized ferredoxin + Pyruvate + CoA (R01196, EC 1.2.7.1, 1.2.7.11). Catalysed by 2-oxoglutarate/2-oxoacid ferredoxin oxidoreductase subunit alpha: KP004_05160, KP004_06250; 2-oxoglutarate/2-oxoacid ferredoxin oxidoreductase subunit beta: KP004_05165, KP004_06255; pyruvate-ferredoxin/flavodoxin oxidoreductase: nifJ (KP004_04360), nifJ (KP004_19435), nifJ (KP004_20615). Alternatively: Pyruvate + CoA + Oxidized flavodoxin <=> Acetyl-CoA + CO2 + Reduced flavodoxin (R10866, EC 1.2.8.1). Catalysed by pyruvate-ferredoxin/flavodoxin oxidoreductase: nifJ.
(4) Enzyme N6-(dihydrolipoyl)lysine <=> Enzyme N6-(lipoyl)lysine. Reaction R07618 (lpdA), as in step 6 of reaction sequence 2.

## Reaction sequence 27
(1) D-Glucose 1-phosphate <=> dTDP-glucose. dTTP + D-Glucose 1-phosphate <=> Diphosphate + dTDP-glucose (R02328, EC 2.7.7.24). Catalysed by glucose-1-phosphate thymidylyltransferase: rfbA (KP004_08425).
(2) dTDP-glucose <=> dTDP-4-oxo-6-deoxy-D-glucose. dTDP-glucose <=> dTDP-4-oxo-6-deoxy-D-glucose + H2O (R06513, EC 4.2.1.46). Catalysed by dTDP-glucose 4,6-dehydratase: rfbB (KP004_03800).
(3) dTDP-4-oxo-6-deoxy-D-glucose <=> dTDP-4-dehydro-beta-L-rhamnose (R06514, EC 5.1.3.13). Catalysed by dTDP-4-dehydrorhamnose 3,5-epimerase: KP004_00175, KP004_08430.
(4) dTDP-4-dehydro-beta-L-rhamnose <=> dTDP-L-rhamnose. dTDP-L-rhamnose + NADP+ <=> dTDP-4-dehydro-beta-L-rhamnose + NADPH + H+ (R02777, EC 1.1.1.133). Catalysed by dTDP-4-dehydrorhamnose reductase: rfbD (KP004_03805).

## Reaction sequence 28
(1) Octanoyl-[acp] <=> [Lipoyl-carrier protein E2]-N6-octanoyl-L-lysine. Octanoyl-[acp] + Lipoyl-carrier protein E2 <=> [Lipoyl-carrier protein E2]-N6-octanoyl-L-lysine + Acyl-carrier protein (R12427, EC 2.3.1.181). Catalysed by lipoyl(octanoyl) transferase: lipB (KP004_02830).
(2) [Lipoyl-carrier protein E2]-N6-octanoyl-L-lysine <=> Enzyme N6-(dihydrolipoyl)lysine. [Lipoyl-carrier protein E2]-N6-octanoyl-L-lysine + [Fe-S] cluster scaffold protein carrying a [4Fe-4S]2+ cluster + 2 S-Adenosyl-L-methionine + 2 Reduced [2Fe-2S] ferredoxin + 8 H+ <=> Enzyme N6-(dihydrolipoyl)lysine + [Fe-S] cluster scaffold protein + 2 Hydrogen sulfide + 4 Fe2+ + 2 L-Methionine + 2 5'-Deoxyadenosine + 2 Oxidized [2Fe-2S] ferredoxin (R12423, EC 2.8.1.8). Catalysed by lipoyl synthase: lipA (KP004_01140).
(3) From the substrate of step 1: Octanoyl-[acp] <=> [Glycine cleavage system H]-N6-octanoyl-L-lysine. Octanoyl-[acp] + Glycine cleavage system H <=> [Glycine cleavage system H]-N6-octanoyl-L-lysine + Acyl-carrier protein (R12428, EC 2.3.1.181). Catalysed by lipoyl(octanoyl) transferase: lipB; lipoyl(octanoyl) transferase: KP004_01135.
(4) [Glycine cleavage system H]-N6-octanoyl-L-lysine <=> Dihydrolipoylprotein. [Glycine cleavage system H]-N6-octanoyl-L-lysine + [Fe-S] cluster scaffold protein carrying a [4Fe-4S]2+ cluster + 2 S-Adenosyl-L-methionine + 2 Reduced [2Fe-2S] ferredoxin + 8 H+ <=> Dihydrolipoylprotein + [Fe-S] cluster scaffold protein + 2 Hydrogen sulfide + 4 Fe2+ + 2 L-Methionine + 2 5'-Deoxyadenosine + 2 Oxidized [2Fe-2S] ferredoxin (R12424, EC 2.8.1.8). Catalysed by lipoyl synthase: lipA.

## Reaction sequence 29
(1) L-Glutamate <=> L-Glutamyl 5-phosphate. ATP + L-Glutamate <=> ADP + L-Glutamyl 5-phosphate (R00239, EC 2.7.2.11). Catalysed by glutamate 5-kinase: proB (KP004_18065).
(2) L-Glutamyl 5-phosphate <=> L-Glutamate 5-semialdehyde. L-Glutamate 5-semialdehyde + Orthophosphate + NADP+ <=> L-Glutamyl 5-phosphate + NADPH + H+ (R03313, EC 1.2.1.41). Catalysed by glutamate-5-semialdehyde dehydrogenase: KP004_18060.
(3) L-Glutamate 5-semialdehyde <=> (S)-1-Pyrroline-5-carboxylate. L-Glutamate 5-semialdehyde <=> (S)-1-Pyrroline-5-carboxylate + H2O (R03314). Non-enzymatic.
(4) (S)-1-Pyrroline-5-carboxylate <=> L-Proline. L-Proline + NADP+ <=> (S)-1-Pyrroline-5-carboxylate + NADPH + H+ (R01251, EC 1.5.1.2). Catalysed by pyrroline-5-carboxylate reductase: proC (KP004_03485).

## Reaction sequence 30
(1) Phosphatidate <=> CDP-diacylglycerol. CTP + Phosphatidate <=> Diphosphate + CDP-diacylglycerol (R01799, EC 2.7.7.41). Catalysed by phosphatidate cytidylyltransferase: KP004_07035.
(2) CDP-diacylglycerol <=> Phosphatidylserine. CDP-diacylglycerol + L-Serine <=> CMP + Phosphatidylserine (R01800, EC 2.7.8.8). Catalysed by CDP-diacylglycerol---serine O-phosphatidyltransferase: pssA (KP004_07075).
(3) Phosphatidylserine <=> Phosphatidylethanolamine. Phosphatidylserine <=> Phosphatidylethanolamine + CO2 (R02055, EC 4.1.1.65). Catalysed by phosphatidylserine decarboxylase: KP004_07070.

## Reaction sequence 31
(1) Carbamoyl phosphate + L-Ornithine <=> L-Citrulline. Carbamoyl phosphate + L-Ornithine <=> Orthophosphate + L-Citrulline (R01398, EC 2.1.3.3). Catalysed by ornithine carbamoyltransferase: argF (KP004_00530).
(2) L-Citrulline + L-Aspartate <=> N-(L-Arginino)succinate. ATP + L-Citrulline + L-Aspartate <=> AMP + Diphosphate + N-(L-Arginino)succinate (R01954, EC 6.3.4.5). Catalysed by argininosuccinate synthase: KP004_00515.
(3) N-(L-Arginino)succinate <=> L-Arginine + Fumarate. N-(L-Arginino)succinate <=> Fumarate + L-Arginine (R01086, EC 4.3.2.1). Catalysed by argininosuccinate lyase: argH (KP004_00500).

## Reaction sequence 32
(1) L-Serine <=> O-Acetyl-L-serine. L-Serine + Acetyl-CoA <=> O-Acetyl-L-serine + CoA (R00586, EC 2.3.1.30). Catalysed by serine O-acetyltransferase: cysE (KP004_11935).
(2) O-Acetyl-L-serine + Hydrogen sulfide <=> L-Cysteine. O-Acetyl-L-serine + Hydrogen sulfide <=> L-Cysteine + Acetate (R00897, EC 2.5.1.47). Catalysed by cysteine synthase: cysK (KP004_08815).

## Reaction sequence 33
(1) Acetyl-CoA <=> Acetyl phosphate. Acetyl-CoA + Orthophosphate <=> CoA + Acetyl phosphate (R00230, EC 2.3.1.8). Catalysed by phosphate acetyltransferase: pta (KP004_10335).
(2) Acetyl phosphate <=> Acetate. ATP + Acetate <=> ADP + Acetyl phosphate (R00315, EC 2.7.2.1). Catalysed by acetate kinase: KP004_00795, KP004_10340.

## Reaction sequence 34
(1) (S)-Malate <=> Pyruvate + CO2. (S)-Malate + NADP+ <=> Pyruvate + CO2 + NADPH + H+ (R00216, EC 1.1.1.40). Catalysed by malate dehydrogenase (oxaloacetate-decarboxylating)(NADP+): KP004_04340, KP004_11230.
(2) Pyruvate <=> Phosphoenolpyruvate. ATP + Pyruvate + Orthophosphate <=> AMP + Phosphoenolpyruvate + Diphosphate (R00206, EC 2.7.9.1). Catalysed by pyruvate, orthophosphate dikinase: ppdK (KP004_02500).

## Reaction sequence 35
(1) L-Proline <=> (S)-1-Pyrroline-5-carboxylate. L-Proline + Quinone <=> (S)-1-Pyrroline-5-carboxylate + Hydroquinone (R01253, EC 1.5.5.2). Catalysed by RHH-type transcriptional regulator, proline utilization regulon repressor / proline dehydrogenase / delta 1-pyrroline-5-carboxylate dehydrogenase: pruA (KP004_11025).
(2) (S)-1-Pyrroline-5-carboxylate <=> L-Glutamate 5-semialdehyde. L-Glutamate 5-semialdehyde <=> (S)-1-Pyrroline-5-carboxylate + H2O (R03314). Non-enzymatic.
(3) L-Glutamate 5-semialdehyde <=> L-Glutamate. L-Glutamate 5-semialdehyde + NADP+ + H2O <=> L-Glutamate + NADPH + H+ (R13148, EC 1.2.1.88). Catalysed by RHH-type transcriptional regulator, proline utilization regulon repressor / proline dehydrogenase / delta 1-pyrroline-5-carboxylate dehydrogenase: pruA.

## Reaction sequence 36
(1) UDP-glucose <=> UDP-glucuronate. UDP-glucose + H2O + 2 NAD+ <=> UDP-glucuronate + 2 NADH + 2 H+ (R00286, EC 1.1.1.22). Catalysed by UDPglucose 6-dehydrogenase: KP004_10390.
(2) UDP-glucuronate <=> UDP-D-galacturonate (R01385, EC 5.1.3.6). Catalysed by UDP-glucuronate 4-epimerase: KP004_15985.

Name of this pathway: Metabolic pathways - Geomonas oryzisoli
KEGG pathway ger01100
